One subsystem of output_pathwaytools_HS (PaulineGHG/aucomana), a genome-scale metabolic model of an organism or community that the file does not name: 6 reactions and 7 genes.

1. aspartate-semialdehyde dehydrogenase
   NADP+ + L-aspartate 4-semialdehyde + phosphate ⇌ L-aspartyl-4-phosphate + NADPH + H+  (cytosol)
   Genes: CP000802_1_3635

2. aspartokinase/homoserine dehydrogenase II
   L-aspartate + ATP → L-aspartyl-4-phosphate + ADP  (cytosol)
   Genes: (CP000802_1_4173) or (CP000802_1_4263) or (CP000802_1_0003)

3. diaminopimelate decarboxylase
   meso-diaminopimelate + H+ → L-lysine + CO2  (cytosol)
   Genes: CP000802_1_2980

4. dihydrodipicolinate synthase
   pyruvate + L-aspartate 4-semialdehyde → (2S,4S)-4-hydroxy-2,3,4,5-tetrahydrodipicolinate + H2O + H+  (cytosol)
   Genes: CP000802_1_2599

5. dihydrodipicolinate reductase
   (2S,4S)-4-hydroxy-2,3,4,5-tetrahydrodipicolinate + NAD(P)H + H+ → (S)-2,3,4,5-tetrahydrodipicolinate + NAD(P)+ + H2O  (cytosol)
   Genes: CP000802_1_0033

6. rxn03012
   H+ + (S)-2,3,4,5-tetrahydrodipicolinate + H2O ⇌ L-α-amino-ε-keto-pimelate  (cytosol)

Genes: CP000802_1_3635, CP000802_1_4173, CP000802_1_4263, CP000802_1_0003, CP000802_1_2980, CP000802_1_2599, CP000802_1_0033

Subsystem: L-lysine biosynthesis III